# Glycolysis / Gluconeogenesis - Serratia sp. B1
KEGG pathway serb00010
Organism: Serratia sp. B1 (Prokaryotes > Bacteria > Enterobacteria > Serratia)
The steps and any description are KEGG's general ones. This genome's genes are matched to them by orthology.
Only part of this genome's gene assignments is listed here.
Class: Metabolism > Carbohydrate metabolism

Glycolysis (Embden-Meyerhof pathway), glucose => pyruvate (module M00001, complete in this genome):
1) alpha-D-Glucose => alpha-D-Glucose 6-phosphate. ATP + alpha-D-Glucose <=> ADP + alpha-D-Glucose 6-phosphate (R01786, EC 2.7.1.2). Catalysed by glucokinase: glk (QEP77_04835).
2) alpha-D-Glucose 6-phosphate <=> D-Fructose 6-phosphate (R13199, EC 5.3.1.9). Catalysed by glucose-6-phosphate isomerase: pgi (QEP77_25210).
3) D-Fructose 6-phosphate => D-Fructose 1,6-bisphosphate. ATP + D-Fructose 6-phosphate <=> ADP + D-Fructose 1,6-bisphosphate (R00756, EC 2.7.1.11). Catalysed by 6-phosphofructokinase 1: pfkA (QEP77_23595).
4) D-Fructose 1,6-bisphosphate <=> Glycerone phosphate + D-Glyceraldehyde 3-phosphate (R01068, EC 4.1.2.13). Catalysed by fructose-bisphosphate aldolase, class II: fbaA (QEP77_02050); fructose-bisphosphate aldolase, class I: fbaB (QEP77_04045).
5) Glycerone phosphate <=> D-Glyceraldehyde 3-phosphate. D-Glyceraldehyde 3-phosphate <=> Glycerone phosphate (R01015, EC 5.3.1.1). Catalysed by triosephosphate isomerase (TIM): tpiA (QEP77_23605).
6) D-Glyceraldehyde 3-phosphate <=> 3-Phospho-D-glyceroyl phosphate. D-Glyceraldehyde 3-phosphate + Orthophosphate + NAD+ <=> 3-Phospho-D-glyceroyl phosphate + NADH + H+ (R01061, EC 1.2.1.12). Catalysed by glyceraldehyde 3-phosphate dehydrogenase (phosphorylating): gap (QEP77_06680), gapA (QEP77_08935).
7) 3-Phospho-D-glyceroyl phosphate <=> 3-Phospho-D-glycerate. ATP + 3-Phospho-D-glycerate <=> ADP + 3-Phospho-D-glyceroyl phosphate (R01512, EC 2.7.2.3). Catalysed by phosphoglycerate kinase: pgk (QEP77_02045).
8) 3-Phospho-D-glycerate <=> 2-Phospho-D-glycerate. 2-Phospho-D-glycerate <=> 3-Phospho-D-glycerate (R01518, EC 5.4.2.11, 5.4.2.12). Catalysed by 2,3-bisphosphoglycerate-dependent phosphoglycerate mutase: gpmA (QEP77_16245); 2,3-bisphosphoglycerate-independent phosphoglycerate mutase: gpmM (QEP77_23530); 2,3-bisphosphoglycerate-dependent phosphoglycerate mutase: gpmB (QEP77_19800).
9) 2-Phospho-D-glycerate <=> Phosphoenolpyruvate. 2-Phospho-D-glycerate <=> Phosphoenolpyruvate + H2O (R00658, EC 4.2.1.11). Catalysed by enolase 1/2/3: eno (QEP77_19205).
10) Phosphoenolpyruvate => Pyruvate. ATP + Pyruvate <=> ADP + Phosphoenolpyruvate (R00200, EC 2.7.1.40). Catalysed by pyruvate kinase: pyk (QEP77_08715), pykF (QEP77_11495).

Gluconeogenesis, oxaloacetate => fructose-6P (module M00003, complete in this genome):
1) Oxaloacetate => Phosphoenolpyruvate. ATP + Oxaloacetate <=> ADP + Phosphoenolpyruvate + CO2 (R00341, EC 4.1.1.49). Catalysed by phosphoenolpyruvate carboxykinase (ATP): pckA (QEP77_12065), pckA (QEP77_24525).
2) Phosphoenolpyruvate <=> 2-Phospho-D-glycerate. Reaction R00658 (eno), as in step 9 of module M00001.
3) 2-Phospho-D-glycerate <=> 3-Phospho-D-glycerate. Reaction R01518 (gpmA, gpmM, gpmB), as in step 8 of module M00001.
4) 3-Phospho-D-glycerate <=> 3-Phospho-D-glyceroyl phosphate. Reaction R01512 (pgk), as in step 7 of module M00001.
5) 3-Phospho-D-glyceroyl phosphate <=> D-Glyceraldehyde 3-phosphate. Reaction R01061 (gap, gapA), as in step 6 of module M00001.
6) D-Glyceraldehyde 3-phosphate <=> Glycerone phosphate. Reaction R01015 (tpiA), as in step 5 of module M00001.
7) Glycerone phosphate + D-Glyceraldehyde 3-phosphate <=> D-Fructose 1,6-bisphosphate. Reaction R01068 (fbaA, fbaB), as in step 4 of module M00001.
8) D-Fructose 1,6-bisphosphate => D-Fructose 6-phosphate. D-Fructose 1,6-bisphosphate + H2O <=> D-Fructose 6-phosphate + Orthophosphate (R00762, EC 3.1.3.11). Catalysed by fructose-1,6-bisphosphatase II: glpX (QEP77_23635); fructose-1,6-bisphosphatase I: fbp (QEP77_21090).

Further reactions:
Pyruvate <=> Acetyl-CoA. 2 Reduced ferredoxin + Acetyl-CoA + CO2 + 2 H+ <=> 2 Oxidized ferredoxin + Pyruvate + CoA (R01196, EC 1.2.7.1). Catalysed by pyruvate-ferredoxin/flavodoxin oxidoreductase: nifJ (QEP77_09595).
Enzyme N6-(dihydrolipoyl)lysine <=> Enzyme N6-(lipoyl)lysine. Enzyme N6-(dihydrolipoyl)lysine + NAD+ <=> Enzyme N6-(lipoyl)lysine + NADH + H+ (R07618, EC 1.8.1.4). Catalysed by dihydrolipoyl dehydrogenase: lpdA (QEP77_01735).
alpha-D-Glucose <=> beta-D-Glucose (R01602, EC 5.1.3.3). Catalysed by aldose 1-epimerase: galM (QEP77_16235).
beta-D-Glucose => beta-D-Glucose 6-phosphate. ATP + beta-D-Glucose <=> ADP + beta-D-Glucose 6-phosphate (R01600, EC 2.7.1.2). Catalysed by glucokinase: glk.
alpha-D-Glucose 6-phosphate <=> beta-D-Glucose 6-phosphate (R02739, EC 5.3.1.9). Catalysed by glucose-6-phosphate isomerase: pgi.
alpha-D-Glucose 6-phosphate <=> beta-D-Fructose 6-phosphate (R02740, EC 5.3.1.9). Catalysed by glucose-6-phosphate isomerase: pgi.
Acetate => Acetyl-CoA. ATP + Acetate + CoA <=> AMP + Diphosphate + Acetyl-CoA (R00235, EC 6.2.1.1). Catalysed by acetyl-CoA synthetase: acs (QEP77_21635).
Acetaldehyde <=> Acetate. Acetaldehyde + NAD+ + H2O <=> Acetate + NADH + H+ (R00710, EC 1.2.1.3). Catalysed by alcohol / (R,R)-butanediol / aldehyde dehydrogenase: QEP77_10350.
Ethanol <=> Acetaldehyde. Ethanol + NAD+ <=> Acetaldehyde + NADH + H+ (R00754, EC 1.1.1.1). Catalysed by acetaldehyde dehydrogenase / alcohol dehydrogenase: adhE (QEP77_09065); alcohol dehydrogenase, propanol-preferring: adhP (QEP77_10585); alcohol / (R,R)-butanediol / aldehyde dehydrogenase: QEP77_10350.
D-Glucose 1-phosphate => alpha-D-Glucose. D-Glucose 1-phosphate + H2O <=> alpha-D-Glucose + Orthophosphate (R00947, EC 3.1.3.10). Catalysed by glucose-1-phosphatase: agp (QEP77_06485); glucose-1-phosphatase: yihX (QEP77_23300).
D-Glucose 1-phosphate <=> alpha-D-Glucose 6-phosphate (R00959, EC 5.4.2.2). Catalysed by phosphoglucomutase: pgm (QEP77_16535).
D-Glucose => alpha-D-Glucose 6-phosphate. Protein N(pi)-phospho-L-histidine + D-Glucose <=> Protein histidine + alpha-D-Glucose 6-phosphate (R02738, EC 2.7.1.199). Catalysed by sugar PTS system EIIA component: crr (QEP77_04595); maltose/glucose PTS system EIICB component: malX (QEP77_11140).
Salicin => Salicin 6-phosphate. Protein N(pi)-phospho-L-histidine + Salicin <=> Protein histidine + Salicin 6-phosphate (R04394, EC 2.7.1.-). Catalysed by beta-glucoside (arbutin/salicin/cellobiose) PTS system EIICB component: ascF (QEP77_20430); sugar PTS system EIIA component: crr.
Arbutin => Arbutin 6-phosphate. Protein N(pi)-phospho-L-histidine + Arbutin <=> Protein histidine + Arbutin 6-phosphate (R05132, EC 2.7.1.-). Catalysed by beta-glucoside (arbutin/salicin/cellobiose) PTS system EIICB component: ascF; sugar PTS system EIIA component: crr.

Modules complete in this genome:
Glycolysis, core module involving three-carbon compounds (M00002)
Gluconeogenesis, oxaloacetate => fructose-6P (M00003)
Glycolysis (Embden-Meyerhof pathway), glucose => pyruvate (M00001)
Pyruvate oxidation, pyruvate => acetyl-CoA (M00307)
